# Nitrogen cycle - Acidiphilium multivorum
KEGG pathway amv01310
Organism: Acidiphilium multivorum (Prokaryotes > Bacteria > Alphaproteobacteria > Acidiphilium)
The steps and any description are KEGG's general ones. This genome's genes are matched to them by orthology.
Only part of this genome's gene assignments is listed here.
Class: Pathway map

[Assimilatory nitrate reduction, nitrate => ammonia (module M00531, complete in this genome)]
(1) Nitrate => Nitrite. Nitrite + Acceptor + H2O <=> Nitrate + Reduced acceptor (R00798, EC 1.7.99.-). Catalysed by nitrate reductase / nitrite oxidoreductase, alpha subunit: narG (ACMV_16270); nitrate reductase / nitrite oxidoreductase, beta subunit: narY (ACMV_16280); nitrate reductase gamma subunit: narV (ACMV_16300).
(2) Nitrite => Ammonia. Ammonia + 3 NAD+ + 2 H2O <=> Nitrite + 3 NADH + 3 H+ (R00787, EC 1.7.1.4). Catalysed by nitrite reductase [NAD(P)H] small subunit: nasE (ACMV_P1_01860); nitrite reductase [NAD(P)H] large subunit: nasD (ACMV_P1_01850). Alternatively: Ammonia + 3 NADP+ + 2 H2O <=> Nitrite + 3 NADPH + 3 H+ (R00789, EC 1.7.1.4). Catalysed by nitrite reductase [NAD(P)H] small subunit: nasE; nitrite reductase [NAD(P)H] large subunit: nasD.

[Further reactions]
Nitrate => Nitrite. Nitrate + Hydroquinone <=> Nitrite + Quinone + H2O (R09497, EC 1.7.5.1). Catalysed by nitrate reductase / nitrite oxidoreductase, alpha subunit: narG; nitrate reductase / nitrite oxidoreductase, beta subunit: narY; nitrate reductase gamma subunit: narV.

[Modules complete in this genome]
Assimilatory nitrate reduction, nitrate => ammonia (M00531)
